One subsystem of Klebsiella_pneumoniae_MGH_78578_SEED_model (yw595/SEED), a genome-scale metabolic model of Klebsiella pneumoniae subsp. pneumoniae MGH 78578: 7 reactions and 13 genes.

1. L-1-Pyrroline-5-carboxylate:NAD+ oxidoreductase, EC 1.5.1.12
   2 H2O + NAD + 1-Pyrroline-5-carboxylate ⇌ NADH + L-Glutamate + H+  (cytosol)
   Genes: peg.1059

2. putrescine:2-oxoglutarate aminotransferase, EC 2.6.1.29
   2-Oxoglutarate + Putrescine ⇌ L-Glutamate + 4-Aminobutanal  (cytosol)
   Genes: peg.3544

3. N2-succinyl-L-ornithine:2-oxoglutarate 5-aminotransferase, EC 2.6.1.81
   2-Oxoglutarate + N2-Succinyl-L-ornithine ⇌ L-Glutamate + N-Succinyl-L-glutamate 5-semialdehyde  (cytosol)
   Genes: (peg.1240) or (peg.1496)

4. N-succinyl-L-glutamate amidohydrolase, EC 3.5.1.96
   H2O + N-Succinyl-L-glutamate ⇌ L-Glutamate + Succinate  (cytosol)
   Genes: (peg.1244) or (peg.1501)

5. N-succinyl-L-glutamate 5-semialdehyde:NAD+ oxidoreductase, EC 1.2.1.71
   H2O + NAD + N-Succinyl-L-glutamate 5-semialdehyde ⇌ NADH + 2 H+ + N-Succinyl-L-glutamate  (cytosol)
   Genes: (peg.1242) or (peg.1498 and peg.1499)

6. succinyl-CoA:L-arginine N2-succinyltransferase, EC 2.3.1.109
   L-Arginine + Succinyl-CoA → CoA + H+ + N2-Succinyl-L-arginine  (cytosol)
   Genes: (peg.1241) or (peg.1497)

7. N2-succinyl-L-arginine iminohydrolase (decarboxylating), EC 3.5.3.23
   2 H2O + 2 H+ + N2-Succinyl-L-arginine → CO2 + 2 NH3 + N2-Succinyl-L-ornithine  (cytosol)
   Genes: (peg.1243) or (peg.1500)

Genes: peg.1242, peg.1498, peg.1499, peg.1059, peg.3544, peg.1240, peg.1496, peg.1241, peg.1497, peg.1244, peg.1501, peg.1243, peg.1500

Subsystem: Arginine and Ornithine Degradation